# Cardiolipin Biosynthesis CL(14:1(11Z)/14:1(11Z)/16:1(11Z)/26:1(11Z)) (PW009421)

Organism: Saccharomyces cerevisiae S288C
Source: YMDB

## Reactions of these enzymes among the pathway's metabolites
1. PA(14:1(11Z)/14:1(11Z)) + Hydrogen Ion + Cytidine triphosphate => Pyrophosphate + CDP-DG(14:1(11Z)/14:1(11Z)); enzyme: Phosphatidate cytidylyltransferase (CDS1), Phosphatidate cytidylyltransferase, mitochondrial (TAM41)
2. CDP-DG(14:1(11Z)/14:1(11Z)) + Glycerol 3-phosphate => PGP(16:0/16:0) + Hydrogen Ion + Cytidine monophosphate; enzyme: CDP-diacylglycerol--glycerol-3-phosphate 3-phosphatidyltransferase (PGS1)
3. PGP(16:0/16:0) + water => phosphate + PG(16:0/16:0); enzyme: Phosphatidylglycerophosphatase GEP4, mitochondrial (GEP4)
4. PG(16:0/16:0) + CDP-DG(16:1(11Z)/26:1(11Z)) => Cytidine monophosphate + Hydrogen Ion + CL(14:1(11Z)/14:1(11Z)/16:1(11Z)/26:1(11Z)); enzyme: Cardiolipin synthase (CRD1)
5. CL(14:1(11Z)/14:1(11Z)/16:1(11Z)/26:1(11Z)) => 1-MLCL(0:0/16:0/16:0/16:0); enzyme: Cld1p (N1P9W4)
6. 2-MLCL(16:0/16:0/16:0/0:0) => CL(14:1(11Z)/14:1(11Z)/16:1(11Z)/26:1(11Z)); enzyme: Taz1p (N1NWI7)

## Proteins
Probable 1-acyl-sn-glycerol-3-phosphate acyltransferase (SLC1, YDL052C, P33333); Glycerol-3-phosphate O-acyltransferase 1 (GPT1, YBL011W, P32784); Glycerol-3-phosphate O-acyltransferase 2 (GPT2, YKR067W, P36148); Lysophospholipid acyltransferase (ALE1, YOR175C, Q08548); CDP-diacylglycerol--glycerol-3-phosphate 3-phosphatidyltransferase (PGS1, YCL004W, P25578); Phosphatidate cytidylyltransferase (CDS1, YBR029C, P38221); Cardiolipin synthase (CRD1, YDL142C, Q07560); Lipase 5 (TGL5, YOR081C, Q12043); Lipase 4 (TGL4, YKR089C, P36165); Phosphatidylglycerophosphatase GEP4, mitochondrial (GEP4, YHR100C, P38812); Taz1p (N1NWI7); Cld1p (N1P9W4); Mitochondrial distribution and morphology protein 35 (MDM35, YKL053C-A, O60200); Mitochondrial distribution and morphology protein 10 (MDM10, YAL010C, P18409); Maintenance of mitochondrial morphology protein 1 (MMM1, YLL006W, P41800); Mitochondrial distribution and morphology protein 34 (MDM34, YGL219C, P53083); Phosphatidate cytidylyltransferase, mitochondrial (TAM41, YGR046W, P53230); Protein UPS1, mitochondrial (UPS1, YLR193C, Q05776); Lysophosphatidic acid:oleoyl-CoA acyltransferase 1 (LOA1, YPR139C, Q06508); Mitochondrial distribution and morphology protein 12 (MDM12, YOL009C, Q92328)

## Metabolites
Coenzyme A; Glycerol 3-phosphate; Pyrophosphate; LPA(16:0/0:0); Cytidine triphosphate; Palmityl-CoA; Dihydroxyacetone phosphate; Cytidine monophosphate; NADPH; NADP; hexadec-2-enoyl-CoA; palmitoyl-CoA; hydron; water; phosphate; PA(16:0/16:1(9Z)); CL(14:1(11Z)/14:1(11Z)/16:1(11Z)/26:1(11Z)); 1-MLCL(0:0/16:0/16:0/16:0); 2-MLCL(16:0/16:0/16:0/0:0); CDP-DG(14:1(11Z)/14:1(11Z)); CDP-DG(16:1(11Z)/26:1(11Z)); PA(14:1(11Z)/14:1(11Z)); PGP(16:0/16:0); PG(16:0/16:0); Glycerone phosphate